AGORA2 Staphylococcus aureus M1064: Ubiquinone and other terpenoid-quinone biosynthesis
Organism: Staphylococcus aureus M1064
24 reactions and 11 genes.

- 4-hydroxybenzoate + all-trans-Octaprenyl diphosphate -> 3-Octaprenyl-4-hydroxybenzoate + Diphosphate in the cytosol. Hydroxybenzoate octaprenyltransferase (EC 2.5.1.39), no gene assigned. MetaNetX MNXR55621.
- 3-Octaprenyl-4-hydroxybenzoate + proton -> 2-Octaprenylphenol + Carbon dioxide in the cytosol. Octaprenyl-hydroxybenzoate decarboxylase (EC 4.1.1.-), no gene assigned. MetaNetX MNXR3978.
- 2-Octaprenylphenol + 2 ATP + 3 Water + Nicotinamide adenine dinucleotide -> 2-Octaprenyl-6-hydroxyphenol + 2 ADP + 3 proton + Nicotinamide adenine dinucleotide - reduced + 2 hydrogenphosphate in the cytosol. 2-Octaprenylphenol hydroxylase (anaerobic), no gene assigned. MetaNetX MNXR3981.
- 2-Octaprenyl-6-hydroxyphenol + S-Adenosyl-L-methionine -> 2-Octaprenyl-6-methoxyphenol + S-Adenosyl-L-homocysteine + proton in the cytosol. 2-octaprenyl-6-hydroxyphenol methylase (EC 2.1.1.222, 2.1.1.64), no gene assigned. MetaNetX MNXR3953.
- 2-Octaprenyl-6-methoxyphenol + 2 ATP + 3 Water + Nicotinamide adenine dinucleotide -> 2-Octaprenyl-6-methoxy-1,4-benzoquinol + 2 ADP + 3 proton + Nicotinamide adenine dinucleotide - reduced + 2 hydrogenphosphate in the cytosol. 2-octaprenyl-6-methoxyphenol hydroxylase (anaerobic) (EC 1.14.13.-), no gene assigned.
- 2-Octaprenyl-6-methoxy-1,4-benzoquinol + S-Adenosyl-L-methionine -> 2-Octaprenyl-3-methyl-6-methoxy- 1,4-benzoquinol + S-Adenosyl-L-homocysteine + proton in the cytosol. 2-Octaprenyl-6-methoxy-benzoquinol methylase (EC 2.1.1.201), no gene assigned. MetaNetX MNXR69584.
- 2-Octaprenyl-3-methyl-6-methoxy- 1,4-benzoquinol + 2 ATP + 3 Water + Nicotinamide adenine dinucleotide -> 2-Octaprenyl-3-methyl-5-hydroxy-6-methoxy-1,4-benzoquinol + 2 ADP + 3 proton + Nicotinamide adenine dinucleotide - reduced + 2 hydrogenphosphate in the cytosol. 2-Octaprenyl-3-methyl-6-methoxy-1,4-benzoquinol hydroxylase (anaerobic) (EC 1.14.13.-), no gene assigned. MetaNetX MNXR69587.
- 2-Octaprenyl-3-methyl-5-hydroxy-6-methoxy-1,4-benzoquinol + S-Adenosyl-L-methionine -> S-Adenosyl-L-homocysteine + proton + Ubiquinol-8 in the cytosol. 3-Dimethylubiquinonol 3-methyltransferase (EC 2.1.1.64), no gene assigned. MetaNetX MNXR1632.
- S-Adenosyl-L-homocysteine + Menaquinol 7 + Nicotinamide adenine dinucleotide phosphate -> 2-Demethylmenaquinone 7 + S-Adenosyl-L-methionine + Nicotinamide adenine dinucleotide phosphate - reduced in the cytosol. S-adenosylmethione,2-demthylmenaquinone methyltransferase (menaquinone 7), no gene assigned. MetaNetX MNXR93929.
- 2-Demethylmenaquinone 7 + Carbon dioxide + Nicotinamide adenine dinucleotide - reduced + Diphosphate -> 1,4-Dihydroxy-2-naphthoate + all-trans-Heptaprenyl diphosphate + Nicotinamide adenine dinucleotide in the cytosol. 1,4-dihydroxy-2-naphthoate polyprenyltransferase (EC 2.5.1.74), no gene assigned. MetaNetX MNXR79883.
- 1,4-Dihydroxy-2-naphthoate + all-trans-Octaprenyl diphosphate -> 2-Demethylmenaquinone 8 + Carbon dioxide + proton + Diphosphate in the cytosol. 1,4-dihydroxy-2-naphthoate octaprenyltransferase, encoded by 1158465.3.1512.peg.
- 2-Demethylmenaquinone 8 + S-Adenosyl-L-methionine <-> S-Adenosyl-L-homocysteine + proton + Menaquinone 8 in the cytosol. S-adenosylmethione:2-demthylmenaquinone methyltransferase (menaquinone 8), encoded by 1158465.3.798.peg or 1158465.3.2031.peg. MetaNetX MNXR68360.
- 1,4-Dihydroxy-2-naphthoate + proton + all-trans-Octaprenyl diphosphate -> 2-Demethylmenaquinol 8 + Carbon dioxide + Diphosphate in the cytosol. 1,4-dihydroxy-2-naphthoate octaprenyltransferase (EC 2.5.1.74), no gene assigned. MetaNetX MNXR55224.
- 2-Demethylmenaquinol 8 + S-Adenosyl-L-methionine -> S-Adenosyl-L-homocysteine + proton + Menaquinol 8 in the cytosol. S-adenosylmethione:2-demthylmenaquinole methyltransferase (menaquinone 8) (EC 2.1.1.163), no gene assigned. MetaNetX MNXR710.
- 2-Oxoglutarate + proton + Isochorismate <-> 2-Succinyl-6-hydroxy-2,4-cyclohexadiene-1-carboxylate + Carbon dioxide + Pyruvate in the cytosol. 2 succinyl 6 hydroxy 2 4 cyclohexadiene 1 carboxylate synthase (EC 4.2.99.20, 2.2.1.9), no gene assigned. MetaNetX MNXR27537.
- 2-Succinyl-6-hydroxy-2,4-cyclohexadiene-1-carboxylate -> Water + o-Succinylbenzoate in the cytosol. O-succinylbenzoate-CoA synthase (EC 4.2.1.-), encoded by 1158465.3.2412.peg. MetaNetX MNXR4945.
- ATP + Coenzyme A + o-Succinylbenzoate -> AMP + Diphosphate + O-Succinylbenzoyl-CoA in the cytosol. o-succinylbenzoate-CoA ligase (EC 6.2.1.26), encoded by 1158465.3.2413.peg. MetaNetX MNXR4944.
- proton + O-Succinylbenzoyl-CoA -> 1,4-Dihydroxy-2-naphthoyl-CoA + Water in the cytosol. 1,4-dihydroxy-2-naphthoyl-CoA synthase, encoded by U5K_RS11555.
- 1,4-Dihydroxy-2-naphthoyl-CoA + Water -> Coenzyme A + 1,4-Dihydroxy-2-naphthoate + proton in the cytosol. 1,4-dihydroxy-2-naphthoyl-CoA hydrolase, encoded by 1158465.3.1414.peg.
- O-Succinylbenzoyl-CoA -> Coenzyme A + 1,4-Dihydroxy-2-naphthoate in the cytosol. naphthoate synthase (EC 4.1.3.36), encoded by 1158465.3.1516.peg. MetaNetX MNXR3857.
- 4-hydroxybenzoate + Pyruvate <-> chorismate in the cytosol. 4-hydroxybenzoate:pyruvate ligase, reversible, no gene assigned.
- chorismate <-> Isochorismate in the cytosol. isochorismate synthase (EC 5.4.99.6), encoded by 1158465.3.1513.peg. MetaNetX MNXR3070.
- 2-Oxoglutarate + proton + Isochorismate -> 2-Succinyl-5-enolpyruvyl-6-hydroxy-3-cyclohexene-1-carboxylate + Carbon dioxide in the cytosol. 2-succinyl-5-enolpyruvyl-6-hydroxy-3-cyclohexene-1-carboxylic-acid synthase (EC 2.2.1.9), encoded by 1158465.3.1514.peg. MetaNetX MNXR57284.
- 2-Succinyl-5-enolpyruvyl-6-hydroxy-3-cyclohexene-1-carboxylate -> 2-Succinyl-6-hydroxy-2,4-cyclohexadiene-1-carboxylate + Pyruvate in the cytosol. 2-succinyl-6-hydroxy-2,4-cyclohexadiene-1-carboxylate synthase (EC 4.2.99.20), encoded by 1158465.3.1515.peg. MetaNetX MNXR57288.

Genes: 1158465.3.798.peg, 1158465.3.2031.peg, 1158465.3.1512.peg, U5K_RS11555, 1158465.3.1513.peg, 1158465.3.1414.peg, 1158465.3.1516.peg, 1158465.3.1514.peg, 1158465.3.1515.peg, 1158465.3.2413.peg, 1158465.3.2412.peg